Metabolic pathways - Leclercia sp. W17 (part 10 of 10)
KEGG pathway lee01100
Organism: Leclercia sp. W17 (Prokaryotes > Bacteria > Enterobacteria > Leclercia)
Genes are placed on KEGG's reference pathway by orthology. The organism may not use every step.

[Further reactions]
  Deoxyuridine <=> dUMP. dUMP + H2O <=> Deoxyuridine + Orthophosphate (R02102, EC 3.1.3.5, 3.1.3.89, 3.1.3.-). Catalysed by 5'-nucleotidase: DVA44_17395; 5'/3'-nucleotidase: DVA44_04855; 5'-deoxynucleotidase: DVA44_06940; pyrimidine 5'-nucleotidase: DVA44_20695; 5'-nucleotidase / UDP-sugar diphosphatase: DVA44_18370.
  Deoxyuridine <=> Uracil. Deoxyuridine + Orthophosphate <=> Uracil + 2-Deoxy-D-ribose 1-phosphate (R02484, EC 2.4.2.3, 2.4.2.4, 2.4.2.1). Catalysed by uridine phosphorylase: DVA44_22620; thymidine phosphorylase: deoA; purine-nucleoside phosphorylase: deoD.
  (R)-Lactaldehyde <=> Methylglyoxal. (R)-Lactaldehyde + NAD+ <=> Methylglyoxal + NADH + H+ (R02527, EC 1.1.1.79). Catalysed by glyoxylate/hydroxypyruvate reductase: DVA44_15320.
  (R)-S-Lactoylglutathione <=> Methylglyoxal. (R)-S-Lactoylglutathione <=> Glutathione + Methylglyoxal (R02530, EC 4.4.1.5). Catalysed by lactoylglutathione lyase: DVA44_13675, DVA44_21130.
  Mannitol <=> D-Mannitol 1-phosphate. Protein N(pi)-phospho-L-histidine + Mannitol <=> Protein histidine + D-Mannitol 1-phosphate (R02704, EC 2.7.1.197). Catalysed by mannitol PTS system EIICBA or EIICB component: DVA44_00635.
  beta-D-Fructose 6-phosphate <=> alpha-D-Glucose 6-phosphate. alpha-D-Glucose 6-phosphate <=> beta-D-Fructose 6-phosphate (R02740, EC 5.3.1.9). Catalysed by glucose-6-phosphate isomerase: DVA44_22430.
  2-Deoxy-D-ribose 1-phosphate <=> 2-Deoxy-D-ribose 5-phosphate (R02749, EC 5.4.2.7). Catalysed by phosphopentomutase: deoB.
  2-Deoxy-D-ribose 5-phosphate <=> D-Glyceraldehyde 3-phosphate. 2-Deoxy-D-ribose 5-phosphate <=> D-Glyceraldehyde 3-phosphate + Acetaldehyde (R01066, EC 4.1.2.4). Catalysed by deoxyribose-phosphate aldolase: DVA44_20650.
  2-Deoxy-D-ribose 5-phosphate <=> Deoxyribose. 2-Deoxy-D-ribose 5-phosphate + ADP <=> Deoxyribose + ATP (R02750, EC 2.7.1.15). Catalysed by ribokinase: DVA44_23550.
  3-Oxoacyl-[acyl-carrier protein] <=> (3R)-3-Hydroxyacyl-[acyl-carrier protein]. (3R)-3-Hydroxyacyl-[acyl-carrier protein] + NADP+ <=> 3-Oxoacyl-[acyl-carrier protein] + NADPH + H+ (R02767, EC 1.1.1.100). Catalysed by 3-oxoacyl-[acyl-carrier protein] reductase: DVA44_01215, DVA44_03725, DVA44_06200, DVA44_09655, DVA44_14995, DVA44_17705.
  (3R)-3-Hydroxyacyl-[acyl-carrier protein] <=> trans-2,3-Dehydroacyl-[acyl-carrier protein]. (3R)-3-Hydroxyacyl-[acyl-carrier protein] <=> trans-2,3-Dehydroacyl-[acyl-carrier protein] + H2O (R10208, EC 4.2.1.59). Catalysed by 3-hydroxyacyl-[acyl-carrier protein] dehydratase / trans-2-decenoyl-[acyl-carrier protein] isomerase: DVA44_15800; 3-hydroxyacyl-[acyl-carrier-protein] dehydratase: DVA44_19735.
  UDP-N-acetylmuramoyl-L-alanine <=> UDP-N-acetylmuramoyl-L-alanyl-D-glutamate. ATP + UDP-N-acetylmuramoyl-L-alanine + D-Glutamate <=> ADP + Orthophosphate + UDP-N-acetylmuramoyl-L-alanyl-D-glutamate (R02783, EC 6.3.2.9). Catalysed by UDP-N-acetylmuramoylalanine--D-glutamate ligase: DVA44_20165.
  UDP-N-acetylmuramoyl-L-alanyl-gamma-D-glutamyl-L-lysine <=> UDPMurNAc(oyl-L-Ala-D-gamma-Glu-L-Lys-D-Ala-D-Ala). ATP + UDP-N-acetylmuramoyl-L-alanyl-gamma-D-glutamyl-L-lysine + D-Alanyl-D-alanine <=> ADP + Orthophosphate + UDPMurNAc(oyl-L-Ala-D-gamma-Glu-L-Lys-D-Ala-D-Ala) (R04573, EC 6.3.2.10). Catalysed by UDP-N-acetylmuramoyl-tripeptide--D-alanyl-D-alanine ligase: DVA44_20175.
  UDPMurNAc(oyl-L-Ala-D-gamma-Glu-L-Lys-D-Ala-D-Ala) <=> MurAc(oyl-L-Ala-D-gamma-Glu-L-Lys-D-Ala-D-Ala)-diphospho-undecaprenol. UDPMurNAc(oyl-L-Ala-D-gamma-Glu-L-Lys-D-Ala-D-Ala) + di-trans,poly-cis-Undecaprenyl phosphate <=> UMP + MurAc(oyl-L-Ala-D-gamma-Glu-L-Lys-D-Ala-D-Ala)-diphospho-undecaprenol (R05629, EC 2.7.8.13). Catalysed by phospho-N-acetylmuramoyl-pentapeptide-transferase: DVA44_20170.
  MurAc(oyl-L-Ala-D-gamma-Glu-L-Lys-D-Ala-D-Ala)-diphospho-undecaprenol <=> Undecaprenyl-diphospho-N-acetylmuramoyl-(N-acetylglucosamine)-L-alanyl-gamma-D-glutamyl-L-lysyl-D-alanyl-D-alanine. MurAc(oyl-L-Ala-D-gamma-Glu-L-Lys-D-Ala-D-Ala)-diphospho-undecaprenol + UDP-N-acetyl-alpha-D-glucosamine <=> Undecaprenyl-diphospho-N-acetylmuramoyl-(N-acetylglucosamine)-L-alanyl-gamma-D-glutamyl-L-lysyl-D-alanyl-D-alanine + UDP (R05662, EC 2.4.1.227). Catalysed by UDP-N-acetylglucosamine--N-acetylmuramyl-(pentapeptide) pyrophosphoryl-undecaprenol N-acetylglucosamine transferase: murG.
  XTP <=> Xanthosine 5'-phosphate. XTP + H2O <=> Xanthosine 5'-phosphate + Diphosphate (R02720, EC 3.6.1.66). Catalysed by XTP/dITP diphosphohydrolase: DVA44_03880.
  Pantetheine <=> Pantetheine 4'-phosphate. ATP + Pantetheine <=> ADP + Pantetheine 4'-phosphate (R02971, EC 2.7.1.33). Catalysed by type I pantothenate kinase: DVA44_00905.
  3-Mercaptolactate <=> Mercaptopyruvate. 3-Mercaptolactate + NAD+ <=> Mercaptopyruvate + NADH + H+ (R03104, EC 1.1.1.27). Catalysed by L-lactate dehydrogenase: DVA44_12350.
  UDP-N-acetylmuramoyl-L-alanine <=> UDP-N-acetylmuramate. ATP + UDP-N-acetylmuramate + L-Alanine <=> ADP + Orthophosphate + UDP-N-acetylmuramoyl-L-alanine (R03193, EC 6.3.2.8). Catalysed by UDP-N-acetylmuramate--alanine ligase: DVA44_20150.
  O-Acetyl-L-homoserine <=> L-Cystathionine. O-Acetyl-L-homoserine + L-Cysteine <=> L-Cystathionine + Acetate (R03217, EC 2.5.1.48). Catalysed by cystathionine gamma-synthase: DVA44_23065.
  4-Trimethylammoniobutanal <=> 4-Trimethylammoniobutanoate. 4-Trimethylammoniobutanal + NAD+ + H2O <=> 4-Trimethylammoniobutanoate + NADH + H+ (R03283, EC 1.2.1.3). Catalysed by aldehyde dehydrogenase (NAD+): DVA44_21060.
  3-Hydroxyphenylacetate <=> 3,4-Dihydroxyphenylacetate. 3-Hydroxyphenylacetate + Oxygen + NADH + H+ <=> 3,4-Dihydroxyphenylacetate + NAD+ + H2O (R03299, EC 1.14.14.9). Catalysed by 4-hydroxyphenylacetate 3-monooxygenase: hpaB; flavin reductase (NADH): DVA44_20855.
  Pseudouridine <=> Pseudouridine 5'-phosphate. ATP + Pseudouridine <=> ADP + Pseudouridine 5'-phosphate (R03315, EC 2.7.1.83). Catalysed by pseudouridine kinase: DVA44_07395.
  2-Carboxy-2,5-dihydro-5-oxofuran-2-acetate <=> 2-Oxo-2,3-dihydrofuran-5-acetate. 2-Carboxy-2,5-dihydro-5-oxofuran-2-acetate <=> 2-Oxo-2,3-dihydrofuran-5-acetate + CO2 (R03470, EC 4.1.1.44). Catalysed by 4-carboxymuconolactone decarboxylase: DVA44_15505.
  2',3'-Cyclic AMP <=> 3'-AMP. 2',3'-Cyclic AMP + H2O <=> 3'-AMP (R03537, EC 3.1.4.16). Catalysed by 2',3'-cyclic-nucleotide 2'-phosphodiesterase / 3'-nucleotidase: DVA44_21530.
  3'-AMP <=> Adenosine. 3'-AMP + H2O <=> Adenosine + Orthophosphate (R01562, EC 3.1.3.6). Catalysed by 2',3'-cyclic-nucleotide 2'-phosphodiesterase / 3'-nucleotidase: DVA44_21530; 5'/3'-nucleotidase: DVA44_04855.
  2',3'-Cyclic UMP <=> 3'-UMP. 2',3'-Cyclic UMP + H2O <=> 3'-UMP (R03538, EC 3.1.4.16). Catalysed by 2',3'-cyclic-nucleotide 2'-phosphodiesterase / 3'-nucleotidase: DVA44_21530.
  3'-UMP <=> Uridine. 3'-UMP + H2O <=> Uridine + Orthophosphate (R01877, EC 3.1.3.6). Catalysed by 2',3'-cyclic-nucleotide 2'-phosphodiesterase / 3'-nucleotidase: DVA44_21530; 5'/3'-nucleotidase: DVA44_04855.
  Carbamate <=> Carbamoyl phosphate. ATP + Carbamate <=> ADP + Carbamoyl phosphate (R01395, EC 2.7.2.2, 6.3.5.5). Catalysed by carbamate kinase: DVA44_05230; carbamoyl-phosphate synthase large subunit: DVA44_20385; carbamoyl-phosphate synthase small subunit: DVA44_20390.
  D-Allulose 6-phosphate <=> D-Fructose 6-phosphate (R09031, EC 5.1.3.-). Catalysed by D-allulose-6-phosphate 3-epimerase: DVA44_19090.
  L-Selenocysteine <=> L-Alanine + Hydrogen selenide. L-Selenocysteine + Reduced acceptor <=> Hydrogen selenide + L-Alanine + Acceptor (R03599, EC 4.4.1.16). Catalysed by cysteine desulfurase / selenocysteine lyase: DVA44_13910.
  Hydrogen selenide <=> Selenophosphoric acid. ATP + Hydrogen selenide + H2O <=> AMP + Selenophosphoric acid + Orthophosphate (R03595, EC 2.7.9.3). Catalysed by selenide, water dikinase: DVA44_14310.
  Selenophosphoric acid <=> L-Selenocysteinyl-tRNA(Sec). L-Seryl-tRNA(Sec) + Selenophosphoric acid <=> L-Selenocysteinyl-tRNA(Sec) + Orthophosphate (R08219, EC 2.9.1.1). Catalysed by L-seryl-tRNA(Ser) seleniumtransferase: DVA44_00655, DVA44_21390.
  Linoleate <=> Phosphatidylcholine. Phosphatidylcholine + H2O <=> 1-Acyl-sn-glycero-3-phosphocholine + Linoleate (R07064, EC 3.1.1.4). Catalysed by phospholipase A1/A2: DVA44_22685.
  Glutaminyl-tRNA <=> L-Glutamine. ATP + L-Glutamine + tRNA(Gln) <=> AMP + Diphosphate + Glutaminyl-tRNA (R03652, EC 6.1.1.18). Catalysed by glutaminyl-tRNA synthetase: glnS (DVA44_17370).
  Aminoacetone <=> Methylglyoxal. Aminoacetone + H2O + Oxygen <=> Methylglyoxal + Ammonia + Hydrogen peroxide (R02529, EC 1.4.3.21). Catalysed by primary-amine oxidase: DVA44_10855.
  Phylloquinone <=> Phylloquinol. Phylloquinone + NADH + H+ <=> Phylloquinol + NAD+ (R03816, EC 1.6.5.2). Catalysed by NAD(P)H dehydrogenase (quinone): DVA44_11995; NAD(P)H dehydrogenase (quinone): DVA44_15465; NAD(P)H dehydrogenase (quinone): DVA44_21540.
  2',3'-Cyclic CMP <=> 3'-CMP. 2',3'-Cyclic CMP + H2O <=> 3'-CMP (R03929, EC 3.1.4.16). Catalysed by 2',3'-cyclic-nucleotide 2'-phosphodiesterase / 3'-nucleotidase: DVA44_21530.
  3'-CMP <=> Cytidine. 3'-CMP + H2O <=> Cytidine + Orthophosphate (R02370, EC 3.1.3.6). Catalysed by 2',3'-cyclic-nucleotide 2'-phosphodiesterase / 3'-nucleotidase: DVA44_21530; 5'/3'-nucleotidase: DVA44_04855.
  3-Hydroxyisovaleryl-CoA <=> 3-Methylcrotonyl-CoA. 3-Hydroxyisovaleryl-CoA <=> 3-Methylcrotonyl-CoA + H2O (R04137, EC 4.2.1.17). Catalysed by enoyl-CoA hydratase: DVA44_10890; 3-hydroxyacyl-CoA dehydrogenase / enoyl-CoA hydratase / 3-hydroxybutyryl-CoA epimerase: fadJ; 3-hydroxyacyl-CoA dehydrogenase / enoyl-CoA hydratase / 3-hydroxybutyryl-CoA epimerase / enoyl-CoA isomerase: fadB.
  Globoside <=> alpha-D-Galactosyl-(1->4)-beta-D-galactosyl-(1->4)-beta-D-glucosyl-(1<->1)-ceramide. alpha-D-Galactosyl-(1->4)-beta-D-galactosyl-(1->4)-beta-D-glucosyl-(1<->1)-ceramide + N-Acetyl-D-galactosamine <=> Globoside + H2O (R04184, EC 3.2.1.52). Catalysed by hexosaminidase: DVA44_21340.
  alpha-D-Galactosyl-(1->4)-beta-D-galactosyl-(1->4)-beta-D-glucosyl-(1<->1)-ceramide <=> Lactosylceramide. alpha-D-Galactosyl-(1->4)-beta-D-galactosyl-(1->4)-beta-D-glucosyl-(1<->1)-ceramide + H2O <=> D-Galactose + Lactosylceramide (R03618, EC 3.2.1.22). Catalysed by alpha-galactosidase: DVA44_23275.
  (2S,3S)-3-Hydroxy-2-methylbutanoyl-CoA <=> 2-Methylacetoacetyl-CoA. (2S,3S)-3-Hydroxy-2-methylbutanoyl-CoA + NAD+ <=> 2-Methylacetoacetyl-CoA + NADH + H+ (R04203, EC 1.1.1.35). Catalysed by 3-hydroxyacyl-CoA dehydrogenase / enoyl-CoA hydratase / 3-hydroxybutyryl-CoA epimerase: fadJ; 3-hydroxyacyl-CoA dehydrogenase / enoyl-CoA hydratase / 3-hydroxybutyryl-CoA epimerase / enoyl-CoA isomerase: fadB.
  (2S,3S)-3-Hydroxy-2-methylbutanoyl-CoA <=> 2-Methylbut-2-enoyl-CoA. (2S,3S)-3-Hydroxy-2-methylbutanoyl-CoA <=> 2-Methylbut-2-enoyl-CoA + H2O (R04204, EC 4.2.1.17). Catalysed by enoyl-CoA hydratase: DVA44_10890; 3-hydroxyacyl-CoA dehydrogenase / enoyl-CoA hydratase / 3-hydroxybutyryl-CoA epimerase: fadJ; 3-hydroxyacyl-CoA dehydrogenase / enoyl-CoA hydratase / 3-hydroxybutyryl-CoA epimerase / enoyl-CoA isomerase: fadB.
  N-Acetyl-D-galactosaminyl-(N-acetylneuraminyl)-D-galactosyl-D-glucosylceramide <=> GM3. N-Acetyl-D-galactosaminyl-(N-acetylneuraminyl)-D-galactosyl-D-glucosylceramide + H2O <=> GM3 + N-Acetyl-D-galactosamine (R04586, EC 3.2.1.52). Catalysed by hexosaminidase: DVA44_21340.
  Phenylpropanoate <=> cis-3-(Carboxy-ethyl)-3,5-cyclo-hexadiene-1,2-diol. Phenylpropanoate + Oxygen + NADH + H+ <=> cis-3-(Carboxy-ethyl)-3,5-cyclo-hexadiene-1,2-diol + NAD+ (R06782, EC 1.14.12.19). Catalysed by 3-phenylpropionate/trans-cinnamate dioxygenase ferredoxin reductase component: DVA44_04025.
  5-Hydroxyindoleacetaldehyde <=> 5-Hydroxyindoleacetate. 5-Hydroxyindoleacetaldehyde + NAD+ + H2O <=> 5-Hydroxyindoleacetate + H+ + NADH (R04903, EC 1.2.1.3). Catalysed by aldehyde dehydrogenase (NAD+): DVA44_21060.
  L-Selenocysteine <=> L-Selenocystathionine. O-Phosphorylhomoserine + L-Selenocysteine <=> L-Selenocystathionine + Orthophosphate (R04944, EC 2.5.1.48). Catalysed by cystathionine gamma-synthase: DVA44_23065.
  L-Selenocystathionine <=> Selenohomocysteine. L-Selenocystathionine + H2O <=> Selenohomocysteine + Ammonia + Pyruvate (R04941, EC 4.4.1.13). Catalysed by cysteine-S-conjugate beta-lyase: DVA44_03615; cysteine-S-conjugate beta-lyase: DVA44_13515.
  Selenohomocysteine <=> L-Selenomethionine. Selenohomocysteine + 5-Methyltetrahydropteroyltri-L-glutamate <=> L-Selenomethionine + Tetrahydropteroyltri-L-glutamate (R09365, EC 2.1.1.13, 2.1.1.14). Catalysed by 5-methyltetrahydrofolate--homocysteine methyltransferase: DVA44_22480; 5-methyltetrahydropteroyltriglutamate--homocysteine methyltransferase: DVA44_11335, DVA44_22645.
  L-Selenomethionine <=> Selenomethionyl-tRNA(Met). ATP + L-Selenomethionine + tRNA(Met) <=> AMP + Diphosphate + Selenomethionyl-tRNA(Met) (R04773, EC 6.1.1.10). Catalysed by methionyl-tRNA synthetase: DVA44_07625.
  L-Selenocysteine <=> L-Selenocystathionine. O-Succinyl-L-homoserine + L-Selenocysteine <=> L-Selenocystathionine + Succinate (R04946, EC 2.5.1.48). Catalysed by cystathionine gamma-synthase: DVA44_23065.
  GA2 <=> Lactosylceramide. GA2 + H2O <=> Lactosylceramide + N-Acetyl-D-galactosamine (R03492, EC 3.2.1.52). Catalysed by hexosaminidase: DVA44_21340.
  2',3'-Cyclic GMP <=> Guanosine 3'-phosphate. 2',3'-Cyclic GMP + H2O <=> Guanosine 3'-phosphate (R05135, EC 3.1.4.16). Catalysed by 2',3'-cyclic-nucleotide 2'-phosphodiesterase / 3'-nucleotidase: DVA44_21530.
  Guanosine 3'-phosphate <=> Guanosine. Guanosine 3'-phosphate + H2O <=> Guanosine + Orthophosphate (R02148, EC 3.1.3.6). Catalysed by 2',3'-cyclic-nucleotide 2'-phosphodiesterase / 3'-nucleotidase: DVA44_21530; 5'/3'-nucleotidase: DVA44_04855.
  trans-3-Chloroacrylic acid <=> trans-3-Chloroallyl aldehyde. trans-3-Chloroallyl aldehyde + H2O <=> trans-3-Chloroacrylic acid + 2 H+ (R05237, EC 1.2.1.3). Catalysed by aldehyde dehydrogenase (NAD+): DVA44_21060.
  trans-3-Chloroallyl aldehyde <=> trans-3-Chloro-2-propene-1-ol. trans-3-Chloro-2-propene-1-ol + NAD+ <=> trans-3-Chloroallyl aldehyde + NADH + H+ (R05233, EC 1.1.1.1). Catalysed by S-(hydroxymethyl)glutathione dehydrogenase / alcohol dehydrogenase: DVA44_11375, DVA44_23915; acetaldehyde dehydrogenase / alcohol dehydrogenase: DVA44_10005; alcohol dehydrogenase, propanol-preferring: DVA44_12035; alcohol dehydrogenase: fucO.
  cis-3-Chloroacrylic acid <=> cis-3-Chloroallyl aldehyde. cis-3-Chloroallyl aldehyde + H2O <=> cis-3-Chloroacrylic acid + 2 H+ (R05238, EC 1.2.1.3). Catalysed by aldehyde dehydrogenase (NAD+): DVA44_21060.
  cis-3-Chloroallyl aldehyde <=> cis-3-Chloro-2-propene-1-ol. cis-3-Chloro-2-propene-1-ol + NAD+ <=> cis-3-Chloroallyl aldehyde + NADH + H+ (R05234, EC 1.1.1.1). Catalysed by S-(hydroxymethyl)glutathione dehydrogenase / alcohol dehydrogenase: DVA44_11375, DVA44_23915; acetaldehyde dehydrogenase / alcohol dehydrogenase: DVA44_10005; alcohol dehydrogenase, propanol-preferring: DVA44_12035; alcohol dehydrogenase: fucO.
  Chloroacetic acid <=> Chloroacetaldehyde. Chloroacetaldehyde + NAD+ + H2O <=> Chloroacetic acid + NADH + H+ (R05286, EC 1.2.1.3). Catalysed by aldehyde dehydrogenase (NAD+): DVA44_21060.
  Chloroacetic acid <=> Glycolate. Chloroacetic acid + H2O <=> Glycolate + Hydrochloric acid (R05287, EC 3.8.1.3). Catalysed by haloacetate dehalogenase: DVA44_13140.
  cis-2-Chloro-4-carboxymethylenebut-2-en-1,4-olide <=> 2-Chloromaleylacetate. cis-2-Chloro-4-carboxymethylenebut-2-en-1,4-olide + H2O <=> 2-Chloromaleylacetate (R05511, EC 3.1.1.45). Catalysed by carboxymethylenebutenolidase: DVA44_03665, DVA44_22625.
  D-Galactarate <=> 5-Dehydro-4-deoxy-D-glucarate. D-Galactarate <=> 5-Dehydro-4-deoxy-D-glucarate + H2O (R05608, EC 4.2.1.42). Catalysed by galactarate dehydratase: garD (DVA44_02950).
  Reduced riboflavin <=> Riboflavin. Reduced riboflavin + NADP+ <=> Riboflavin + NADPH + H+ (R05707, EC 1.5.1.41). Catalysed by NAD(P)H-flavin reductase: DVA44_22565.
  D-Sorbitol <=> Sorbitol 6-phosphate. Protein N(pi)-phospho-L-histidine + D-Sorbitol <=> Protein histidine + Sorbitol 6-phosphate (R05820, EC 2.7.1.198). Catalysed by glucitol/sorbitol PTS system EIIA component: DVA44_05010; glucitol/sorbitol PTS system EIIB component: srlE (DVA44_05015); glucitol/sorbitol PTS system EIIC component: srlA (DVA44_05020).
  Sorbitol 6-phosphate <=> D-Fructose 6-phosphate. Sorbitol 6-phosphate + NAD+ <=> D-Fructose 6-phosphate + NADH + H+ (R07133, EC 1.1.1.140). Catalysed by sorbitol-6-phosphate 2-dehydrogenase: DVA44_05005.
  L-Allothreonine <=> Glycine. L-Allothreonine <=> Glycine + Acetaldehyde (R06171, EC 4.1.2.48). Catalysed by threonine aldolase: DVA44_16220.
  (R,R)-Tartaric acid <=> 2-Hydroxy-3-oxosuccinate. (R,R)-Tartaric acid + NAD+ <=> 2-Hydroxy-3-oxosuccinate + NADH + H+ (R06180, EC 1.1.1.93). Catalysed by tartrate dehydrogenase/decarboxylase / D-malate dehydrogenase: DVA44_11800.
  1-(1-Alkenyl)-sn-glycero-3-phosphoethanolamine <=> O-1-Alk-1-enyl-2-acyl-sn-glycero-3-phosphoethanolamine. O-1-Alk-1-enyl-2-acyl-sn-glycero-3-phosphoethanolamine + H2O <=> 1-(1-Alkenyl)-sn-glycero-3-phosphoethanolamine + Carboxylate (R07379, EC 3.1.1.4). Catalysed by phospholipase A1/A2: DVA44_22685.
  (R)-Lipoate <=> Lipoyl-AMP. ATP + (R)-Lipoate <=> Diphosphate + Lipoyl-AMP (R07770, EC 6.3.1.20). Catalysed by lipoate---protein ligase: lplA.
  4-Fluorocatechol <=> 3-Fluoro-cis,cis-muconate. 4-Fluorocatechol + Oxygen <=> 3-Fluoro-cis,cis-muconate (R08115, EC 1.13.11.1). Catalysed by catechol 1,2-dioxygenase: catA.
  3-Fluoro-cis,cis-muconate <=> 4-Fluoromuconolactone (R08116, EC 5.5.1.1). Catalysed by muconate cycloisomerase: DVA44_09690.
  4-Fluoromuconolactone <=> 2-Maleylacetate. 4-Fluoromuconolactone + H2O <=> 2-Maleylacetate + Hydrofluoric acid (R08121, EC 3.1.1.45). Catalysed by carboxymethylenebutenolidase: DVA44_03665, DVA44_22625.
  FADH2 <=> FAD. FADH2 + NAD+ <=> FAD + NADH + H+ (R09748, EC 1.5.1.36). Catalysed by flavin reductase (NADH): DVA44_20855.
  Reduced riboflavin <=> Riboflavin. Reduced riboflavin + NAD+ <=> Riboflavin + NADH + H+ (R09750, EC 1.5.1.36, 1.5.1.41). Catalysed by flavin reductase (NADH): DVA44_20855; NAD(P)H-flavin reductase: DVA44_22565.
  Linamarin <=> Acetone cyanohydrin. Linamarin + H2O <=> Acetone cyanohydrin + beta-D-Glucose (R10040, EC 3.2.1.21). Catalysed by beta-glucosidase: DVA44_07560.
  Biotin sulfoxide <=> Biotin. Biotin sulfoxide + NADPH + H+ <=> Biotin + NADP+ + H2O (R10127, EC 1.-.-.-). Catalysed by biotin/methionine sulfoxide reductase: DVA44_00840.
  Maltose 6'-phosphate <=> Maltose. Maltose 6'-phosphate + H2O <=> Maltose + Orthophosphate (R10486, EC 3.1.3.90). Catalysed by maltose 6'-phosphate phosphatase: DVA44_03755.
  Propane-1,2-diol <=> Hydroxyacetone. Propane-1,2-diol + NAD+ <=> Hydroxyacetone + NADH + H+ (R10717, EC 1.1.1.6). Catalysed by glycerol dehydrogenase: DVA44_23045.
  L-Allothreonine <=> L-2-Amino-3-oxobutanoic acid. L-Allothreonine + NADP+ <=> L-2-Amino-3-oxobutanoic acid + NADPH + H+ (R10851, EC 1.1.1.381). Catalysed by 3-hydroxy acid dehydrogenase / malonic semialdehyde reductase: DVA44_12530.
  (S)-2-Aminobutanoate <=> 2-Oxobutanoate. (S)-2-Aminobutanoate + 2-Oxoglutarate <=> 2-Oxobutanoate + L-Glutamate (R10991, EC 2.6.1.42). Catalysed by branched-chain amino acid aminotransferase: ilvE.
  (S)-2-Aminobutanoate <=> gamma-L-Glutamyl-L-2-aminobutyrate. ATP + L-Glutamate + (S)-2-Aminobutanoate <=> ADP + Orthophosphate + gamma-L-Glutamyl-L-2-aminobutyrate (R10993, EC 6.3.2.2). Catalysed by glutamate---cysteine ligase: gshA.
  gamma-L-Glutamyl-L-2-aminobutyrate <=> Ophthalmate. ATP + gamma-L-Glutamyl-L-2-aminobutyrate + Glycine <=> ADP + Orthophosphate + Ophthalmate (R10994, EC 6.3.2.3). Catalysed by glutathione synthase: DVA44_03920.
  (R)-Lipoate <=> Enzyme N6-(lipoyl)lysine. ATP + (R)-Lipoate + [Lipoyl-carrier protein]-L-lysine <=> Protein N6-(lipoyl)lysine + AMP + Diphosphate (R11143, EC 6.3.1.20). Catalysed by lipoate---protein ligase: lplA.
  H. pylori KDO2-lipid IVA <=> Stearoyl-KDO2-lipid IVA. Octadecanoyl-[acyl-carrier protein] + H. pylori KDO2-lipid IVA <=> Stearoyl-KDO2-lipid IVA + Acyl-carrier protein (R12193, EC 2.3.1.-). Catalysed by Kdo2-lipid IVA lauroyltransferase/acyltransferase: lpxL.
  Acyl-[acyl-carrier protein] <=> Acyl phosphate. Acyl-[acyl-carrier protein] + Orthophosphate <=> Acyl phosphate + Acyl-carrier protein (R12240, EC 2.3.1.274). Catalysed by phosphate acyltransferase: DVA44_15010.
  (R)-Lipoate <=> Lipoylprotein. ATP + (R)-Lipoate + Glycine cleavage system H <=> Lipoylprotein + AMP + Diphosphate (R12433, EC 6.3.1.20). Catalysed by lipoate---protein ligase: lplA.
  Dihydrolipoate <=> Dihydrolipoyl-AMP. ATP + Dihydrolipoate <=> Dihydrolipoyl-AMP + Diphosphate (R12434). Catalysed by lipoate---protein ligase: lplA.
  Daidzin <=> Daidzein. Daidzin + H2O <=> Daidzein + beta-D-Glucose (R13051, EC 3.2.1.21). Catalysed by beta-glucosidase: DVA44_07560.
  Acyl-[acyl-carrier protein] + Malonyl-[acyl-carrier protein] <=> 3-Oxoacyl-[acyl-carrier protein] + CO2 + Acyl-carrier protein (R02768, EC 2.3.1.179, 2.3.1.41). Catalysed by 3-oxoacyl-[acyl-carrier-protein] synthase I: DVA44_06780; 3-oxoacyl-[acyl-carrier-protein] synthase II: DVA44_01200, DVA44_14985.

[Other genes on the map]
  DVA44_17180: cytochrome bd-I oxidase subunit CydX [K00424; EC 7.1.1.7]
  DVA44_23620: F0F1 ATP synthase subunit A [K02108]
  DVA44_23630: ATP synthase subunit B [K02109]
  DVA44_23625: ATP synthase subunit C [K02110]
  atpA (DVA44_23640): F0F1 ATP synthase subunit alpha [K02111; EC 7.1.2.2, 7.2.2.1]
  atpD (DVA44_23650): F0F1 ATP synthase subunit beta [K02112; EC 7.1.2.2, 7.2.2.1]
  DVA44_23635: F0F1 ATP synthase subunit delta [K02113]
  DVA44_23655: ATP synthase epsilon chain [K02114]
  DVA44_23645: F0F1 ATP synthase subunit gamma [K02115]
  DVA44_18655: cytochrome o ubiquinol oxidase subunit III [K02299]
  DVA44_18660: cytochrome o ubiquinol oxidase subunit IV [K02300]
  DVA44_17380: glucosamine-6-phosphate deaminase [K02564; EC 3.5.99.6]
  DVA44_00530: lipopolysaccharide heptosyltransferase RfaC [K02841; EC 2.4.99.23]
  DVA44_00535: ADP-heptose--LPS heptosyltransferase RfaF [K02843; EC 2.4.99.24]
  DVA44_00520: glycosyltransferase family 1 protein [K02844; EC 2.4.1.-]
  rfaQ (DVA44_00525): putative lipopolysaccharide heptosyltransferase III [K02849; EC 2.4.99.25]
  DVA44_09390: peptidoglycan glycosyltransferase FtsI [K03587; EC 3.4.16.4]
  DVA44_20185: peptidoglycan glycosyltransferase FtsI [K03587; EC 3.4.16.4]
  DVA44_02630: monofunctional biosynthetic peptidoglycan transglycosylase [K03814; EC 2.4.99.28]
  DVA44_14915: NAD(P)/FAD-dependent oxidoreductase [K03885; EC 1.6.5.9]
  DVA44_19885: bifunctional glycosyl transferase/transpeptidase [K05365; EC 2.4.99.28, 3.4.16.4]
  DVA44_01735: carboxypeptidase/penicillin-binding protein 1A [K05366; EC 2.4.99.28, 3.4.16.4]
  DVA44_06095: penicillin-binding protein 1C [K05367; EC 2.4.99.28]
  DVA44_17535: penicillin-binding protein 2 [K05515; EC 3.4.16.4]
  DVA44_08075: serine-type D-Ala-D-Ala carboxypeptidase DacD [K07258; EC 3.4.16.4]
  DVA44_16505: serine-type D-Ala-D-Ala carboxypeptidase [K07258; EC 3.4.16.4]
  DVA44_17550: serine-type D-Ala-D-Ala carboxypeptidase [K07258; EC 3.4.16.4]
  DVA44_02765: serine-type D-Ala-D-Ala carboxypeptidase [K07259; EC 3.4.16.4, 3.4.21.-]
  DVA44_23400: alpha-glucosidase [K15922; EC 3.2.1.199]
  DVA44_02890: SCP2 domain-containing protein [K24843]
  DVA44_09510: fumarylacetoacetate hydrolase family protein [K29029; EC 5.3.2.2]

[Modules complete in this genome]
  Valine/isoleucine biosynthesis, pyruvate => valine / 2-oxobutanoate => isoleucine (M00019)
  Serine biosynthesis, glycerate-3P => serine (M00020)
  Cysteine biosynthesis, serine => cysteine (M00021)
  Shikimate pathway, phosphoenolpyruvate + erythrose-4P => chorismate (M00022)
  Tryptophan biosynthesis, chorismate => tryptophan (M00023)
  Phenylalanine biosynthesis, chorismate => phenylpyruvate => phenylalanine (M00024)
  Tyrosine biosynthesis, chorismate => HPP => tyrosine (M00025)
  Tetrahydrofolate biosynthesis, GTP => THF (M00126)
  Fumarate reductase, prokaryotes (M00150)
  C10-C20 isoprenoid biosynthesis, bacteria (M00364)
  Histidine biosynthesis, PRPP => histidine (M00026)
  Ornithine biosynthesis, glutamate => ornithine (M00028)
  Thiamine biosynthesis, prokaryotes, AIR (+ DXP/tyrosine) => TMP/TPP (M00127)
  De novo purine biosynthesis, PRPP + glutamine => IMP (M00048)
  Adenine ribonucleotide biosynthesis, IMP => ADP,ATP (M00049)
  Guanine ribonucleotide biosynthesis, IMP => GDP,GTP (M00050)
  De novo pyrimidine biosynthesis, glutamine (+ PRPP) => UMP (M00051)
  Pyrimidine ribonucleotide biosynthesis, UMP => UDP/UTP,CDP/CTP (M00052)
  Deoxyribonucleotide biosynthesis, ADP/GDP/CDP/UDP => dATP/dGTP/dCTP/dUTP (M00053)
  Methionine salvage pathway (M00034)
  beta-Oxidation, acyl-CoA synthesis (M00086)
  Polyamine biosynthesis, arginine => agmatine => putrescine => spermidine (M00133)
  KDO2-lipid A biosynthesis, Raetz pathway, LpxL-LpxM type (M00060)
  Glucuronate degradation, glucuronate => pyruvate + glyceraldehyde-3P (M00061)
  CMP-KDO biosynthesis, ribulose-5P => CMP-KDO (M00063)
  ADP-LDmanHep biosynthesis, sedoheptulose-7P => ADP-LDmanHep (M00064)
  Cytochrome bd ubiquinol oxidase (M00153)
  Histidine degradation, histidine => N-formiminoglutamate => glutamate (M00045)
  NADH:quinone oxidoreductase, prokaryotes (M00144)
  Succinate dehydrogenase, prokaryotes (M00149)
  Citrate cycle, first carbon oxidation, oxaloacetate => 2-oxoglutarate (M00010)
  Citrate cycle, second carbon oxidation, 2-oxoglutarate => oxaloacetate (M00011)
  Glyoxylate cycle (M00012)
  Glycolysis, core module involving three-carbon compounds (M00002)
  Gluconeogenesis, oxaloacetate => fructose-6P (M00003)
  Pentose phosphate pathway (Pentose phosphate cycle) (M00004)
  PRPP biosynthesis, ribose-5P => PRPP (M00005)
  Pentose phosphate pathway, oxidative phase, glucose-6P => ribulose-5P (M00006)
  Glycolysis (Embden-Meyerhof pathway), glucose => pyruvate (M00001)
  NAD biosynthesis, aspartate => quinolinate => NAD (M00115)
  Menaquinone biosynthesis, chorismate (+ polyprenyl-PP) => menaquinol (M00116)
  Ubiquinone biosynthesis, prokaryotes, chorismate (+ polyprenyl-PP) => ubiquinol (M00117)
  Glutathione biosynthesis, glutamate => glutathione (M00118)
  Pantothenate biosynthesis, valine/L-aspartate => pantothenate (M00119)
  Pentose phosphate pathway, non-oxidative phase, fructose-6P => ribose-5P (M00007)
  Entner-Doudoroff pathway, glucose-6P => glyceraldehyde-3P + pyruvate (M00008)
  Citrate cycle (TCA cycle, Krebs cycle) (M00009)
  Proline biosynthesis, glutamate => proline (M00015)
  Lysine biosynthesis, succinyl-DAP pathway, aspartate => lysine (M00016)
  Methionine biosynthesis, aspartate => homoserine => methionine (M00017)
  Threonine biosynthesis, aspartate => homoserine => threonine (M00018)
  Coenzyme A biosynthesis, pantothenate => CoA (M00120)
  Heme biosynthesis, plants and bacteria, glutamate => heme (M00121)
  Biotin biosynthesis, pimeloyl-ACP/CoA => biotin (M00123)
  Pyridoxal phosphate biosynthesis, erythrose-4P => pyridoxal-P (M00124)
  C5 isoprenoid biosynthesis, non-mevalonate pathway (M00096)
  Lycopene biosynthesis, geranylgeranyl-PP => lycopene (M00097)
  Assimilatory sulfate reduction, sulfate => H2S (M00176)
  Homoprotocatechuate degradation, homoprotocatechuate => 2-oxohept-3-enedioate (M00533)
  UDP-Glc biosynthesis, Glc => UDP-Glc (M00549)
  Ascorbate degradation, ascorbate => D-xylulose-5P (M00550)
  Galactonate degradation, De Ley-Doudoroff pathway, galactonate => glycerate-3P (M00552)
  Glycine cleavage system (M00621)
  Galactose degradation, Leloir pathway, galactose => alpha-D-glucose-1P (M00632)
  Cytochrome o ubiquinol oxidase (M00417)
  Assimilatory nitrate reduction, nitrate => ammonia (M00531)
  UDP-Gal biosynthesis, Gal => UDP-Gal (M00554)
  Dissimilatory nitrate reduction, nitrate => ammonia (M00530)
  Trehalose biosynthesis, D-glucose-1P => trehalose (M00565)
  Catechol ortho-cleavage, catechol => 3-oxoadipate (M00568)
  Isoleucine biosynthesis, threonine => 2-oxobutanoate => isoleucine (M00570)
  Pimeloyl-ACP biosynthesis, BioC-BioH pathway, malonyl-ACP => pimeloyl-ACP (M00572)
  Galacturonate degradation, bacteria, galacturonate => pyruvate + glyceraldehyde-3P (M00631)
  F-type ATPase, prokaryotes and chloroplasts (M00157)
  Phosphate acetyltransferase-acetate kinase pathway, acetyl-CoA => acetate (M00579)
  Leucine biosynthesis, 2-oxoisovalerate => 2-oxoisocaproate (M00432)
  Fatty acid biosynthesis, initiation (M00082)
  Fatty acid biosynthesis, elongation (M00083)
  CAM (Crassulacean acid metabolism), dark (M00168)
  Pyruvate oxidation, pyruvate => acetyl-CoA (M00307)
  beta-Oxidation (M00087)
  Phosphatidylethanolamine (PE) biosynthesis, PA => PS => PE (M00093)
  Arginine biosynthesis, ornithine => arginine (M00844)
  Siroheme biosynthesis, glutamyl-tRNA => siroheme (M00846)
  Glycogen degradation, glycogen => glucose-6P (M00855)
  Glycogen biosynthesis, glucose-1P => glycogen/starch (M00854)
  Arginine succinyltransferase pathway, arginine => glutamate (M00879)
  Lipoic acid biosynthesis, plants and bacteria, octanoyl-ACP => dihydrolipoyl-E2/H (M00881)
  Molybdenum cofactor biosynthesis, GTP => molybdenum cofactor (M00880)
  Phenylacetate degradation, phenylaxetate => acetyl-CoA/succinyl-CoA (M00878)
  Pyrimidine deoxyribonucleotide biosynthesis, UDP => dTTP (M00938)
  Pyrimidine degradation, uracil => 3-hydroxypropanoate (M00939)
  Proline degradation, proline => glutamate (M00970)
  Lysine degradation, bacteria, L-lysine => succinate (M00956)
  UDP-GlcNAc biosynthesis, prokaryotes, Fru-6P => UDP-GlcNAc (M00909)
  Adenine ribonucleotide degradation, AMP => Urate (M00958)
  Thiamine salvage pathway, HMP/HET => TMP (M00899)
  Ubiquinone biosynthesis, O2-independent, prokaryotes, chorismate (+ polyprenyl-PP) => ubiquinol (M00989)
  UDP-MurNAc biosynthesis, Fru-6P => UDP-MurNAc (M00995)
  GDP-L-Fuc biosynthesis, GDP-Man => GDP-L-Fuc (M01016)
  PreQ1 biosynthesis, GTP => 7-Aminomethyl-7-deazaguanine (M00988)
  UDP-GlcA/GalA biosynthesis, UDP-Glc => UDP-GlcA => UDP-GalA (M00999)
  Sulfoquinovose degradation, sulfoglycolytic Embden-Meyerhof pathway, beta-sulfoquinovose => (S)-DHPS (M01049)
  UDP-ManNAcA biosynthesis, UDP-GlcNAc => UDP-ManNAcA (M01014)
  dTDP-D-Fuc4NAc biosynthesis, Glc-1P => dTDP-D-Fuc4NAc (M01025)
  Zeaxanthin biosynthesis, lycopene => beta-carotene => zeaxanthin (M01045)
  GDP-Man biosynthesis, Fru-6P => GDP-Man (M01000)

[Related pathways]
  Glycolysis / Gluconeogenesis; Citrate cycle (TCA cycle); Pentose phosphate pathway; Pentose and glucuronate interconversions; Fructose and mannose metabolism; Galactose metabolism; Ascorbate and aldarate metabolism; Fatty acid biosynthesis; Fatty acid degradation; Mycolic acid biosynthesis; Ubiquinone and other terpenoid-quinone biosynthesis; Oxidative phosphorylation; Arginine biosynthesis; Purine metabolism; Pyrimidine metabolism; Alanine, aspartate and glutamate metabolism; Glycine, serine and threonine metabolism; Monobactam biosynthesis; Cysteine and methionine metabolism; Valine, leucine and isoleucine degradation; Valine, leucine and isoleucine biosynthesis; Lysine biosynthesis; Lysine degradation; Arginine and proline metabolism; Carbapenem biosynthesis; Histidine metabolism; Tyrosine metabolism; Phenylalanine metabolism; Chlorocyclohexane and chlorobenzene degradation; Benzoate degradation; Fluorobenzoate degradation; Tryptophan metabolism; Phenylalanine, tyrosine and tryptophan biosynthesis; Novobiocin biosynthesis; beta-Alanine metabolism; Taurine and hypotaurine metabolism; Phosphonate and phosphinate metabolism; Selenocompound metabolism; Cyanoamino acid metabolism; D-Amino acid metabolism; Glutathione metabolism; Starch and sucrose metabolism; Other glycan degradation; Amino sugar and nucleotide sugar metabolism; Streptomycin biosynthesis; Polyketide sugar unit biosynthesis; Acarbose and validamycin biosynthesis; Lipopolysaccharide biosynthesis; Biosynthesis of various nucleotide sugars; O-Antigen repeat unit biosynthesis; Exopolysaccharide biosynthesis; Peptidoglycan biosynthesis; Teichoic acid biosynthesis; Glycerolipid metabolism; Inositol phosphate metabolism; Glycerophospholipid metabolism; Ether lipid metabolism; alpha-Linolenic acid metabolism; Sphingolipid metabolism; Pyruvate metabolism; Toluene degradation; Chloroalkane and chloroalkene degradation; Naphthalene degradation; Aminobenzoate degradation; Glyoxylate and dicarboxylate metabolism; Nitrotoluene degradation; Propanoate metabolism; Styrene degradation; Butanoate metabolism; C5-Branched dibasic acid metabolism; One carbon pool by folate; Methane metabolism; Carbon fixation by Calvin cycle; Other carbon fixation pathways; Thiamine metabolism; Riboflavin metabolism; Vitamin B6 metabolism; Nicotinate and nicotinamide metabolism; Pantothenate and CoA biosynthesis; Biotin metabolism; Lipoic acid metabolism; Folate biosynthesis; Atrazine degradation; Porphyrin metabolism; Terpenoid backbone biosynthesis; Carotenoid biosynthesis; Pinene, camphor and geraniol degradation; Nitrogen metabolism; Sulfur metabolism; Caprolactam degradation; Degradation of flavonoids; Steroid degradation; Biosynthesis of various plant secondary metabolites; Biosynthesis of unsaturated fatty acids; Biosynthesis of siderophore group nonribosomal peptides
